AGORA2 Pseudomonas fluorescens SS101: Arginine and proline metabolism
Organism: Pseudomonas fluorescens SS101
34 reactions and 45 genes.
Reactions are grouped by the subsystem they have in other AGORA2 strains.

- 1-Pyrroline-4-hydroxy-2-carboxylate + Water + proton ⇌ 2,5-Dioxopentanoate + Ammonium in the cytoplasm. 1-Pyrroline-4-hydroxy-2-carboxylate aminohydrolase (decyclizing) (EC 3.5.4.22), encoded by PFLSS101_RS12770.
- trans-4-hydroxy-L-proline ⇌ cis-4-Hydroxy-D-proline in the cytoplasm. trans-4-Hydroxy-L-proline 2-epimerase (EC 5.1.1.8), encoded by PFLSS101_RS12775.
- 5-Deoxyadenosine + Water → 5-deoxyribose + Adenine in the cytoplasm. 5-deoxyadenosine nuclosidase, no gene assigned.
- trans-Aconitate + S-Adenosyl-L-methionine → E-3-carboxy-2-pentenedioate 6-methyl ester + S-Adenosyl-L-homocysteine in the cytoplasm. Trans-aconitate methyltransferase (EC 2.1.1.144), encoded by PFLSS101_RS03145.
- N(2)-acetyl-L-ornithine + 2-Oxoglutarate ⇌ 2-acetamido-5-oxopentanoate + L-glutamate in the cytoplasm. acetylornithine transaminase (EC 2.6.1.11), encoded by 1038924.3.4727_7.peg.
- ATP + L-glutamate → ADP + L-Glutamate 5-phosphate in the cytoplasm. glutamate 5-kinase (EC 2.7.2.11), encoded by 1038924.3.4364.peg.
- L-Glutamate 5-phosphate + proton + Nicotinamide adenine dinucleotide phosphate - reduced ⇌ L-Glutamate 5-semialdehyde + Nicotinamide adenine dinucleotide phosphate + hydrogenphosphate in the cytoplasm. Glutamate-5-semialdehyde dehydrogenase, reversible (EC 1.2.1.41), encoded by 1038924.3.4601.peg.
- N(2)-acetyl-L-ornithine + L-glutamate ⇌ N-acetyl-L-glutamate(2-) + Ornithine in the cytoplasm. ornithine transacetylase (EC 2.3.1.35), encoded by 1038924.3.2169_17.peg or 1038924.3.5026_17.peg.
- N-acetyl-L-glutamate(2-) + ATP → N-acetyl-L-gamma-glutamyl phosphate(3-) + ADP in the cytoplasm. acetylglutamate kinase (EC 2.7.2.8), encoded by 1038924.3.4161_19_1.peg.
- Ornithine → Ammonium + L-proline in the cytoplasm. ornithine cyclodeaminase (EC 4.3.1.12), encoded by 1038924.3.2068.peg or 1038924.3.3243.peg.
- Nicotinamide adenine dinucleotide phosphate + L-proline ⇌ 1-Pyrroline-5-carboxylate + 2 proton + Nicotinamide adenine dinucleotide phosphate - reduced in the cytoplasm. L-ProlineNADP+ 5-oxidoreductase (EC 1.5.1.2), encoded by PFLSS101_RS01845.
- Nicotinamide adenine dinucleotide + L-proline → 1-Pyrroline-5-carboxylate + 2 proton + Nicotinamide adenine dinucleotide - reduced in the cytoplasm. L-ProlineNAD+ 5-Oxidoreductase (EC 1.5.1.2, 1.5.99.8), encoded by PFLSS101_RS01845.
- Flavin adenine dinucleotide oxidized + L-proline → 1-Pyrroline-5-carboxylate + Flavin adenine dinucleotide reduced + proton in the cytoplasm. Proline Dehydrogenase (EC 1.5.-.-, 1.5.99.8), encoded by PFLSS101_RS24040.
- S-Adenosyl-L-methionine + proton → S-Adenosylmethioninamine + Carbon dioxide in the cytoplasm. Adenosylmethionine Decarboxylase (EC 4.1.1.50), no gene assigned.
- Allophanate + Water + 3 proton → 2 Carbon dioxide + 2 Ammonium in the cytoplasm. allophanate hydrolase (EC 3.5.1.54), encoded by (PFLSS101_RS18830 or PFLSS101_RS06375) and (PFLSS101_RS18835 or PFLSS101_RS06370).
- 4-Guanidinobutanamide + Water → 4-Guanidinobutanoate + Ammonium in the cytoplasm. amidase (EC 3.5.1.4), encoded by PFLSS101_RS05105 or PFLSS101_RS02625.
- Water + 2-Phenylacetamide → Ammonium + phenylacetate in the cytoplasm. amidase (EC 3.5.1.4), encoded by PFLSS101_RS05105 or PFLSS101_RS02625.
- Acetamide + Water → Acetate + Ammonium in the cytoplasm. amidase (EC 3.5.1.4), encoded by PFLSS101_RS05105 or PFLSS101_RS02625.
- Acrylamide + Water → acrylate + Ammonium in the cytoplasm. amidase (EC 3.5.1.4), encoded by PFLSS101_RS05105 or PFLSS101_RS02625.
- L-arginine + Water → L-citrulline + Ammonium in the cytoplasm. Arginine deiminase (EC 3.5.3.6), encoded by PFLSS101_RS05975.
- L-arginine + proton → agmatinium(2+) + Carbon dioxide in the cytoplasm. arginine decarboxylase (EC 4.1.1.19), encoded by PFLSS101_RS23255.
- agmatinium(2+) + Water → N-Carbamoylputrescine + Ammonium in the cytoplasm. Agmantine deiminase (EC 3.5.3.12), encoded by PFLSS101_RS24845.
- L-arginine + Succinyl-CoA → Coenzyme A + proton + N2-Succinyl-L-arginine in the cytoplasm. Arginine succinyltransferase (EC 2.3.1.109), encoded by PFLSS101_RS06555.
- 2 Water + 2 proton + N2-Succinyl-L-arginine → Carbon dioxide + 2 Ammonium + N2-Succinyl-L-ornithine in the cytoplasm. Succinylarginine dihydrolase (EC 2.6.1.69), encoded by PFLSS101_RS06565.
- 2-Oxoglutarate + N2-Succinyl-L-ornithine → L-glutamate + N2-Succinyl-L-glutamate 5-semialdehyde in the cytoplasm. Succinylornithine transaminase (EC 2.6.1.81), encoded by PFLSS101_RS06545.
- Water + Nicotinamide adenine dinucleotide + N2-Succinyl-L-glutamate 5-semialdehyde → 2 proton + Nicotinamide adenine dinucleotide - reduced + N2-Succinyl-L-glutamate in the cytoplasm. Succinylglutamic semialdehyde dehydrogenase (EC 1.2.1.71), encoded by PFLSS101_RS06560.
- Water + N2-Succinyl-L-glutamate → L-glutamate + Succinate in the cytoplasm. Succinylglutamate desuccinylase (EC 3.5.1.96), encoded by PFLSS101_RS06575.
- ATP + Carbon dioxide + Ammonium ⇌ ADP + Carbamoyl phosphate + 2 proton in the cytoplasm. Carbamate kinase (EC 2.7.2.2), encoded by PFLSS101_RS05965.
- 2-Oxoglutarate + erythro-4-hydroxy-L-glutamate(1-) → 4-hydroxy-2-oxoglutarate(2-) + L-glutamate in the cytoplasm. L-Erythro-4-Hydroxyglutamate:2-Oxoglutarate Aminotransferase (EC 2.6.1.1), encoded by PFLSS101_RS07365 or PFLSS101_RS15100 or PFLSS101_RS08200 or PFLSS101_RS03985 or PFLSS101_RS17495 or PFLSS101_RS00355 or PFLSS101_RS15790 or PFLSS101_RS17435.
- 4-hydroxy-2-oxoglutarate(2-) ⇌ glyoxylate + Pyruvate in the cytoplasm. 2-dehydro-3-deoxy-phosphogluconate aldolase (EC 4.1.2.14), encoded by PFLSS101_RS06185 and PFLSS101_RS06185.
- 5-Methylthioadenosine + Water → 5-Methylthio-D-ribose + Adenine in the cytoplasm. methylthioadenosine nucleosidase (EC 3.2.2.16), no gene assigned.
- 5-Methylthio-5-deoxy-D-ribose 1-phosphate ⇌ 5-Methylthio-5-deoxy-D-ribulose 1-phosphate in the cytoplasm. 5-Methylthioribose-1-Phosphate Isomerase (EC 5.3.1.23), encoded by PFLSS101_RS18385.
- trans-4-hydroxy-L-proline + Flavin adenine dinucleotide oxidized ⇌ L-1-Pyrroline-3-hydroxy-5-carboxylate + Flavin adenine dinucleotide reduced + proton in the cytoplasm. Proline dehydrogenase (trans-4-Hydroxy-L-proline) (EC 1.5.99.8), encoded by PFLSS101_RS24040.
- Water + 2 proton + Urea → Carbon dioxide + 2 Ammonium in the cytoplasm. urease (EC 3.5.1.5), encoded by (PFLSS101_RS23430 and PFLSS101_RS23445 and PFLSS101_RS23450) or (PFLSS101_RS23530 and PFLSS101_RS23520 and PFLSS101_RS23525 and PFLSS101_RS26395).

Genes: PFLSS101_RS12770, PFLSS101_RS12775, 1038924.3.4161_19_1.peg, PFLSS101_RS03145, 1038924.3.4727_7.peg, PFLSS101_RS24845, PFLSS101_RS18830, PFLSS101_RS06375, PFLSS101_RS18835, PFLSS101_RS06370, PFLSS101_RS05105, PFLSS101_RS02625, PFLSS101_RS05975, PFLSS101_RS23255, PFLSS101_RS06555, PFLSS101_RS05965, PFLSS101_RS06185, PFLSS101_RS07365, PFLSS101_RS15100, PFLSS101_RS08200, PFLSS101_RS03985, PFLSS101_RS17495, PFLSS101_RS00355, PFLSS101_RS15790, PFLSS101_RS17435, 1038924.3.4601.peg, 1038924.3.4364.peg, PFLSS101_RS18385, 1038924.3.2068.peg, 1038924.3.3243.peg, 1038924.3.2169_17.peg, 1038924.3.5026_17.peg, PFLSS101_RS01845, PFLSS101_RS24040, PFLSS101_RS06565, PFLSS101_RS06575, PFLSS101_RS06560, PFLSS101_RS06545, PFLSS101_RS23430, PFLSS101_RS23445, PFLSS101_RS23450, PFLSS101_RS23530, PFLSS101_RS23520, PFLSS101_RS23525, PFLSS101_RS26395